Microbacterium sp. Leaf179 (dtriadis/ModelSEEDpy): Methane metabolism
Organism: Microbacterium sp. Leaf179
9 reactions and 9 genes.
The model file names no subsystems; reactions are grouped by the subsystem or pathway that their identifiers have in BiGG, VMH, KEGG or MetaCyc, so a group may be only a fragment of its pathway.

- D-arabino-6-Phospho-hex-3-ulose ⇌ D-fructose-6-phosphate in the cytosol. D-arabino-hex-3-ulose-6-phosphate isomerase (EC 5.3.1.27), encoded by ASF96_RS04770.
- ATP + D-fructose-6-phosphate → ADP + H+ + D-fructose-1,6-bisphosphate in the cytosol. ATP:D-fructose-6-phosphate 1-phosphotransferase (EC 2.7.1.11), encoded by ASF96_RS06185.
- H2O + D-fructose-1,6-bisphosphate → Phosphate + D-fructose-6-phosphate in the cytosol. D-Fructose-1,6-bisphosphate 1-phosphohydrolase (EC 3.1.3.11), encoded by ASF96_RS11690 or ASF96_RS10900.
- D-fructose-1,6-bisphosphate ⇌ Glycerone-phosphate + Glyceraldehyde3-phosphate in the cytosol. D-fructose-1,6-bisphosphate D-glyceraldehyde-3-phosphate-lyase (glycerone-phosphate-forming) (EC 4.1.2.13), encoded by ASF96_RS03080 or ASF96_RS11685.
- GTP + (2S)-2-(phosphonatooxy)propanoate ⇌ PPi + lactyl-(2)-diphospho-(5')-guanosine in the cytosol. GTP:2-phospho-L-lactate guanylyltransferase (EC 2.7.7.68), encoded by ASF96_RS15975.
- 7,8-didemethyl-8-hydroxy-5-deazariboflavin + lactyl-(2)-diphospho-(5')-guanosine → H+ + GMP + 10-[(2S,3S,4R)-5-{[(1S)-1-carboxylatoethyl phosphonato]oxy}-2,3,4-trihydroxypentyl]-8-hydroxy- 2,4-dioxo-2H,3H,4H,10H-pyrimido[4,5-b]quinolin-3-ide in the cytosol. (2S)-lactyl-2-diphospho-5'-guanosine:7,8-didemethyl-8-hydroxy-5-deazariboflavin lactylphosphotransferase (EC 2.7.8.28), encoded by ASF96_RS15970.
- L-Glutamate + GTP + 10-[(2S,3S,4R)-5-{[(1S)-1-carboxylatoethyl phosphonato]oxy}-2,3,4-trihydroxypentyl]-8-hydroxy- 2,4-dioxo-2H,3H,4H,10H-pyrimido[4,5-b]quinolin-3-ide → Phosphate + GDP + H+ + Coenzyme F420-1 in the cytosol. L-glutamate:coenzyme F420-0 ligase (GDP-forming) (EC 6.3.2.31), encoded by ASF96_RS15490.
- L-Glutamate + GTP + Coenzyme F420-1 → Phosphate + GDP + H+ + Coenzyme F420 in the cytosol. L-glutamate:coenzyme F420-1 ligase (GDP-forming) (EC 6.3.2.34), encoded by ASF96_RS15490.
- GSH + Formaldehyde ⇌ S-(Hydroxymethyl)glutathione in the cytosol. S-(hydroxymethyl)glutathione synthase (EC 4.4.1.22), no gene assigned.

Genes: ASF96_RS06185, ASF96_RS11690, ASF96_RS10900, ASF96_RS03080, ASF96_RS11685, ASF96_RS04770, ASF96_RS15490, ASF96_RS15970, ASF96_RS15975